agita_genomic (mishakula-group/Dechloromonas_agitata_GSM): inosine 5'-phosphate degradation
Organism: an organism or community that the file does not name
26 reactions and 4 genes.

reaction | equation | compartment | EC | gene rule | PMID
NTD7: Adenosine 5'-monophosphate phosphohydrolase | H2O-c0 + AMP-c0 -> Phosphate-c0 + Adenosine-c0 | cytosol | 3.1.3.5 | NZ_KI912532_1_2383182_2383916 | -
PUNP1: Adenosine:phosphate alpha-D-ribosyltransferase | Phosphate-c0 + Adenosine-c0 <-> Adenine-c0 + Ribose 1-phosphate-c0 | cytosol | 2.4.2.1 | NZ_KI912532_1_2317037_2317753 | -
PUNP2: Deoxyadenosine:orthophosphate ribosyltransferase | Phosphate-c0 + Deoxyadenosine-c0 <-> Adenine-c0 + deoxyribose-1-phosphate-c0 | cytosol | 2.4.2.1 | NZ_KI912532_1_2317037_2317753 | -
PUNP4: Deoxyguanosine:orthophosphate ribosyltransferase | Phosphate-c0 + Deoxyguanosine-c0 <-> Guanine-c0 + deoxyribose-1-phosphate-c0 | cytosol | 2.4.2.1 | NZ_KI912532_1_2083391_2083699 or NZ_KI912532_1_2317037_2317753 | -
DURIPP: deoxyuridine:orthophosphate 2-deoxy-D-ribosyltransferase | Phosphate-c0 + Deoxyuridine-c0 <-> Uracil-c0 + deoxyribose-1-phosphate-c0 | cytosol | 2.4.2.1 | NZ_KI912532_1_2083391_2083699 or NZ_KI912532_1_2317037_2317753 | -
PUNP6: Deoxyinosine:orthophosphate ribosyltransferase | Phosphate-c0 + Deoxyinosine-c0 <-> HYXN-c0 + deoxyribose-1-phosphate-c0 | cytosol | 2.4.2.1 | NZ_KI912532_1_2083391_2083699 or NZ_KI912532_1_2317037_2317753 | -
PUNP5: inosine:phosphate alpha-D-ribosyltransferase | Phosphate-c0 + Inosine-c0 <-> Ribose 1-phosphate-c0 + HYXN-c0 | cytosol | 2.4.2.1 | NZ_KI912532_1_2317037_2317753 | -
PUNP3: guanosine:phosphate alpha-D-ribosyltransferase | Phosphate-c0 + Guanosine-c0 <-> Ribose 1-phosphate-c0 + Guanine-c0 | cytosol | 2.4.2.1 | NZ_KI912532_1_2317037_2317753 | -
PUNP8: purine-nucleoside:phosphate ribosyltransferase | Phosphate-c0 + Nebularine-c0 <-> Ribose 1-phosphate-c0 + Purine-c0 | cytosol | 2.4.2.1 | NZ_KI912532_1_2317037_2317753 | -
PNP: N-Ribosylnicotinamide:orthophosphate ribosyltransferase | Phosphate-c0 + N-Ribosylnicotinamide-c0 -> H+-c0 + Ribose 1-phosphate-c0 + Nicotinamide-c0 | cytosol | 2.4.2.1 | NZ_KI912532_1_2317037_2317753 | -
IMPD: IMP:NAD+ oxidoreductase | H2O-c0 + NAD-c0 + IMP-c0 <-> H+-c0 + NADH-c0 + XMP-c0 | cytosol | 1.1.1.205, 1.2.1.14 | NZ_KI912532_1_2762509_2761061 | -
6TINS5MPOR: 6-thioinosine 5'-monophosphate:NAD+ oxidoreductase | H2O-c0 + NAD-c0 + 6-Thioinosine 5'-monophosphate-c0 <-> H+-c0 + NADH-c0 + 6-Thioxanthine 5'-monophosphate-c0 | cytosol | 1.1.1.205, 1.2.1.14 | NZ_KI912532_1_2762509_2761061 | -
NTD10: Xanthosine 5'-phosphate phosphohydrolase | H2O-c0 + XMP-c0 -> Phosphate-c0 + Xanthosine-c0 | cytosol | 3.1.3.5 | NZ_KI912532_1_2383182_2383916 | -
NP1: Nicotinate D-ribonucleoside:orthophosphate ribosyltransferase | Phosphate-c0 + Nicotinate D-ribonucleoside-c0 -> H+-c0 + Ribose 1-phosphate-c0 + Niacin-c0 | cytosol | 2.4.2.1 | NZ_KI912532_1_2317037_2317753 | -
PUNP7: Xanthosine:orthophosphate ribosyltransferase | Phosphate-c0 + Xanthosine-c0 -> Ribose 1-phosphate-c0 + XAN-c0 | cytosol | 2.4.2.1 | NZ_KI912532_1_2317037_2317753 | -
NTD4: Cytidine-5'-monophosphate phosphohydrolase | H2O-c0 + CMP-c0 -> Phosphate-c0 + Cytidine-c0 | cytosol | 3.1.3.5 | NZ_KI912532_1_2383182_2383916 | -
NTD2: Uridine 5'-monophosphate phosphohydrolase | H2O-c0 + UMP-c0 -> Phosphate-c0 + Uridine-c0 | cytosol | 3.1.3.5 | NZ_KI912532_1_2383182_2383916 | -
NTD11: Inosine 5'-monophosphate phosphohydrolase | H2O-c0 + IMP-c0 -> Phosphate-c0 + Inosine-c0 | cytosol | 3.1.3.5 | NZ_KI912532_1_2383182_2383916 | -
GMP5N: Guanosine 5'-monophosphate phosphohydrolase | H2O-c0 + GMP-c0 -> Phosphate-c0 + Guanosine-c0 | cytosol | 3.1.3.5 | NZ_KI912532_1_2383182_2383916 | -
NTD5: Thymidylate 5'-phosphohydrolase | H2O-c0 + dTMP-c0 -> Phosphate-c0 + Thymidine-c0 | cytosol | 3.1.3.5 | NZ_KI912532_1_2383182_2383916 | -
NTD8: 2'-Deoxyguanosine 5'-monophosphate phosphohydrolase | H2O-c0 + dGMP-c0 -> Phosphate-c0 + Deoxyguanosine-c0 | cytosol | 3.1.3.5 | NZ_KI912532_1_2383182_2383916 | -
NTD6: 2'-Deoxyadenosine 5'-monophosphate phosphohydrolase | H2O-c0 + dAMP-c0 -> Phosphate-c0 + Deoxyadenosine-c0 | cytosol | 3.1.3.5 | NZ_KI912532_1_2383182_2383916 | -
NTD1: 2'-Deoxyuridine 5'-monophosphate phosphohydrolase | H2O-c0 + dUMP-c0 -> Phosphate-c0 + Deoxyuridine-c0 | cytosol | 3.1.3.5 | NZ_KI912532_1_2383182_2383916 | -
NMNHYD: Nicotinamide ribonucleotide phosphohydrolase | H2O-c0 + Nicotinamide ribonucleotide-c0 -> Phosphate-c0 + N-Ribosylnicotinamide-c0 | cytosol | 3.1.3.5 | NZ_KI912532_1_2383182_2383916 | -
NT5C: Nicotinate D-ribonucleotide phosphohydrolase | H2O-c0 + Nicotinate ribonucleotide-c0 -> Phosphate-c0 + Nicotinate D-ribonucleoside-c0 | cytosol | 3.1.3.5 | NZ_KI912532_1_2383182_2383916 | -
rxn09010_c0: 5'-nucleotidase (dIMP) | H2O-c0 + dIMP-c0 -> Phosphate-c0 + Deoxyinosine-c0 | cytosol | 3.1.3.5 | NZ_KI912532_1_2383182_2383916 | -